One subsystem of The Consensus Genome-Scale Metabolic Model of Yeast (cltorrealba/DC_dFBA_Zenteno), a genome-scale metabolic model of Saccharomyces cerevisiae S288C: 41 reactions and 1 gene.

- ceramide-2' (C24) [endoplasmic reticulum] <-> ceramide-2' (C24) [Golgi]. ceramide-2' (sphinganine:n-C24:0OH) transport, no gene assigned. PMID 12484746.
- ceramide-2' (C26) [endoplasmic reticulum] <-> ceramide-2' (C26) [Golgi]. ceramide-2' (sphinganine:n-C26:0OH) transport, no gene assigned. PMID 12484746.
- ceramide-3 (C24) [endoplasmic reticulum] <-> ceramide-3 (C24) [Golgi]. ceramide-3 (Phytosphingosine:n-C24:0OH) transport, no gene assigned. PMID 12484746.
- ceramide-3 (C26) [endoplasmic reticulum] <-> ceramide-3 (C26) [Golgi]. ceramide-3 (Phytosphingosine:n-C26:0OH) transport, no gene assigned. PMID 12484746.
- ceramide-1 (C24) [Golgi] <-> ceramide-1 (C24) [endoplasmic reticulum]. ceramide transport, no gene assigned. MetaNetX MNXR137412.
- ceramide-2 (C24) [Golgi] <-> ceramide-2 (C24) [endoplasmic reticulum]. ceramide transport, no gene assigned. MetaNetX MNXR137414.
- ceramide-4 (C24) [Golgi] <-> ceramide-4 (C24) [endoplasmic reticulum]. ceramide transport, no gene assigned.
- ceramide-1 (C26) [Golgi] <-> ceramide-1 (C26) [endoplasmic reticulum]. ceramide transport, no gene assigned. MetaNetX MNXR137413.
- ceramide-2 (C26) [Golgi] <-> ceramide-2 (C26) [endoplasmic reticulum]. ceramide transport, no gene assigned. MetaNetX MNXR137415.
- ceramide-4 (C26) [Golgi] <-> ceramide-4 (C26) [endoplasmic reticulum]. ceramide transport, no gene assigned.
- inositol-P-ceramide A (C24) [Golgi] <-> inositol-P-ceramide A (C24) [endoplasmic reticulum]. IPC transport, no gene assigned.
- inositol-P-ceramide B (C24) [Golgi] <-> inositol-P-ceramide B (C24) [endoplasmic reticulum]. IPC transport, no gene assigned.
- inositol-P-ceramide B' (C24) [Golgi] <-> inositol-P-ceramide B' (C24) [endoplasmic reticulum]. IPC transport, no gene assigned.
- inositol-P-ceramide C (C24) [Golgi] <-> inositol-P-ceramide C (C24) [endoplasmic reticulum]. IPC transport, no gene assigned.
- inositol-P-ceramide D (C24) [Golgi] <-> inositol-P-ceramide D (C24) [endoplasmic reticulum]. IPC transport, no gene assigned.
- inositol-P-ceramide A (C26) [Golgi] <-> inositol-P-ceramide A (C26) [endoplasmic reticulum]. IPC transport, no gene assigned.
- inositol-P-ceramide B (C26) [Golgi] <-> inositol-P-ceramide B (C26) [endoplasmic reticulum]. IPC transport, no gene assigned.
- inositol-P-ceramide B' (C26) [Golgi] <-> inositol-P-ceramide B' (C26) [endoplasmic reticulum]. IPC transport, no gene assigned.
- inositol-P-ceramide C (C26) [Golgi] <-> inositol-P-ceramide C (C26) [endoplasmic reticulum]. IPC transport, no gene assigned.
- inositol-P-ceramide D (C26) [Golgi] <-> inositol-P-ceramide D (C26) [endoplasmic reticulum]. IPC transport, no gene assigned.
- inositol phosphomannosylinositol phosphoceramide A (C24) [Golgi] <-> inositol phosphomannosylinositol phosphoceramide A (C24) [endoplasmic reticulum]. M(IP)2C transport, no gene assigned.
- inositol phosphomannosylinositol phosphoceramide B (C24) [Golgi] <-> inositol phosphomannosylinositol phosphoceramide B (C24) [endoplasmic reticulum]. M(IP)2C transport, no gene assigned.
- inositol phosphomannosylinositol phosphoceramide B' (C24) [Golgi] <-> inositol phosphomannosylinositol phosphoceramide B' (C24) [endoplasmic reticulum]. M(IP)2C transport, no gene assigned.
- inositol phosphomannosylinositol phosphoceramide C (C24) [Golgi] <-> inositol phosphomannosylinositol phosphoceramide C (C24) [endoplasmic reticulum]. M(IP)2C transport, no gene assigned.
- inositol phosphomannosylinositol phosphoceramide D (C24) [Golgi] <-> inositol phosphomannosylinositol phosphoceramide D (C24) [endoplasmic reticulum]. M(IP)2C transport, no gene assigned.
- inositol phosphomannosylinositol phosphoceramide A (C26) [Golgi] <-> inositol phosphomannosylinositol phosphoceramide A (C26) [endoplasmic reticulum]. M(IP)2C transport, no gene assigned.
- inositol phosphomannosylinositol phosphoceramide B (C26) [Golgi] <-> inositol phosphomannosylinositol phosphoceramide B (C26) [endoplasmic reticulum]. M(IP)2C transport, no gene assigned.
- inositol phosphomannosylinositol phosphoceramide B' (C26) [Golgi] <-> inositol phosphomannosylinositol phosphoceramide B' (C26) [endoplasmic reticulum]. M(IP)2C transport, no gene assigned.
- inositol phosphomannosylinositol phosphoceramide C (C26) [Golgi] <-> inositol phosphomannosylinositol phosphoceramide C (C26) [endoplasmic reticulum]. M(IP)2C transport, no gene assigned.
- inositol phosphomannosylinositol phosphoceramide D (C26) [Golgi] <-> inositol phosphomannosylinositol phosphoceramide D (C26) [endoplasmic reticulum]. M(IP)2C transport, no gene assigned.
- mannosylinositol phosphorylceramide A (C24) [Golgi] <-> mannosylinositol phosphorylceramide A (C24) [endoplasmic reticulum]. MIPC transport, no gene assigned.
- mannosylinositol phosphorylceramide B (C24) [Golgi] <-> mannosylinositol phosphorylceramide B (C24) [endoplasmic reticulum]. MIPC transport, no gene assigned.
- mannosylinositol phosphorylceramide B' (C24) [Golgi] <-> mannosylinositol phosphorylceramide B' (C24) [endoplasmic reticulum]. MIPC transport, no gene assigned.
- mannosylinositol phosphorylceramide C (C24) [Golgi] <-> mannosylinositol phosphorylceramide C (C24) [endoplasmic reticulum]. MIPC transport, no gene assigned.
- mannosylinositol phosphorylceramide D (C24) [Golgi] <-> mannosylinositol phosphorylceramide D (C24) [endoplasmic reticulum]. MIPC transport, no gene assigned.
- mannosylinositol phosphorylceramide A (C26) [Golgi] <-> mannosylinositol phosphorylceramide A (C26) [endoplasmic reticulum]. MIPC transport, no gene assigned.
- mannosylinositol phosphorylceramide B (C26) [Golgi] <-> mannosylinositol phosphorylceramide B (C26) [endoplasmic reticulum]. MIPC transport, no gene assigned.
- mannosylinositol phosphorylceramide B' (C26) [Golgi] <-> mannosylinositol phosphorylceramide B' (C26) [endoplasmic reticulum]. MIPC transport, no gene assigned.
- mannosylinositol phosphorylceramide C (C26) [Golgi] <-> mannosylinositol phosphorylceramide C (C26) [endoplasmic reticulum]. MIPC transport, no gene assigned.
- mannosylinositol phosphorylceramide D (C26) [Golgi] <-> mannosylinositol phosphorylceramide D (C26) [endoplasmic reticulum]. MIPC transport, no gene assigned.
- UDP-N-acetyl-alpha-D-glucosamine [endoplasmic reticulum] <-> UDP-N-acetyl-alpha-D-glucosamine [Golgi]. UDP-N-acetylglucosamine transporter YEA4, encoded by YEA4 [YEL004W]. added after new annotation (PR #142)

Subsystem: Transport [er, g]